iBsu1147 (felipeg210303/GEMcompare): Glyoxylate and dicarboxylate metabolism
Organism: Bacillus subtilis subsp. subtilis str. 168
7 reactions and 10 genes.
The model file names no subsystems; reactions are grouped by the subsystem or pathway that their identifiers have in BiGG, VMH, KEGG or MetaCyc, so a group may be only a fragment of its pathway.

1. 2-dehydro-3-deoxyphosphogluconate aldolase (EC 4.1.2.14)|4-Hydroxy-2-oxoglutarate aldolase (EC 4.1.3.16) (DDPGA)
   4-Hydroxy-2-oxoglutarate <-> Glyoxylate + Pyruvate  (cytosol)
   Genes: kdgA [BSU22100]

2. Glyoxylate reductase (EC 1.1.1.26)|Glyoxylate reductase (EC 1.1.1.79)|Hydroxypyruvate reductase (EC 1.1.1.81) (GLYCLTDym)
   Glycolate + NADP+ <-> Glyoxylate + H+ + NADPH  (cytosol)
   Genes: yvcT [BSU34680]

3. Aldehyde dehydrogenase (EC 1.2.1.3) (GLXO1)
   Glyoxylate + H2O + NAD+ <-> 2 H+ + NADH + Oxalate  (cytosol)
   Genes: dhaS [BSU19310] or aldY [BSU38830] or aldX [BSU39860] or vdhT [BSU07350] or ywdH [BSU37960]

4. Aldehyde dehydrogenase (EC 1.2.1.3) (GCALDDm)
   Glycolaldehyde + H2O + NAD+ <-> Glycolate + 2 H+ + NADH  (cytosol)
   Genes: aldY [BSU38830] or aldX [BSU39860] or dhaS [BSU19310] or vdhT [BSU07350] or ywdH [BSU37960]

5. Glycolate dehydrogenase (EC 1.1.99.14), subunit GlcD;Similar to glycolate dehydrogenase iron-sulfur subunit GlcF(BSU28690) (GLYCTO1)
   Glycolate + Oxygen -> Glyoxylate + H2O2  (cytosol)
   Genes: glcD [BSU28680] and glcF [BSU28690]

6. D-malic enzyme (EC 1.1.1.83)|Tartrate decarboxylase (EC 4.1.1.73)|Tartrate dehydrogenase (EC 1.1.1.93) (TARTRDH2)
   NAD+ + meso-Tartaric acid <-> H+ + NADH + 2-Hydroxy-3-oxosuccinate  (cytosol)
   Genes: ycsA [BSU04000]

7. D-malic enzyme (EC 1.1.1.83)|Tartrate decarboxylase (EC 4.1.1.73)|Tartrate dehydrogenase (EC 1.1.1.93) (TARTRDH)
   NAD+ + (R,R)-Tartaric acid <-> H+ + NADH + 2-Hydroxy-3-oxosuccinate  (cytosol)
   Genes: ycsA [BSU04000]